Mus musculus (SchroederLabWSU/ecMMU1868-TPS): Tyrosine metabolism (part 2 of 2)
Organism: Mus musculus
202 reactions and 51 genes.

- Acetaldehyde + Dopamine + 0.910841 prot_standard → (-)-Salsolinol + H2O in the cytoplasm. RE1918, no gene assigned.
- (-)-Salsolinol + H2O + 0.910841 prot_standard → Acetaldehyde + Dopamine in the cytoplasm. RE1918 (reversible), no gene assigned.
- Dopamine + 3'-Phosphoadenylyl Sulfate + 12.347 prot_D3Z2P8 → Dopamine 3-O-Sulfate + H+ + Adenosine 3,5-Bismonophosphate in the cytoplasm. Dopamine Sulfotransferase (EC 2.8.2.1), encoded by Sult1a1.
- Dopamine + 3'-Phosphoadenylyl Sulfate + 12.347 prot_D3Z2P8 → Dopamine 4-O-Sulphate + H+ + Adenosine 3,5-Bismonophosphate in the cytoplasm. Dopamine 4-O-Sulfotransferase, encoded by Sult1a1.
- Dopamine + 0.910841 prot_standard + Pyruvate → Salsolinol 1-Carboxylate + H2O in the cytoplasm. RE1919, no gene assigned.
- Salsolinol 1-Carboxylate + H2O + 0.910841 prot_standard → Dopamine + Pyruvate in the cytoplasm. RE1919 (reversible), no gene assigned.
- Dopamine + Hydrogen Peroxide + 0.147511 prot_G3UXW8 → Dopamine O-Quinone + 2 H2O in the cytoplasm. Peroxidase, encoded by Tpo.
- Dopamine O-Quinone + 0.910841 prot_standard → Leukoaminochrome + H+ in the cytoplasm. Dopamine O-Quinone Cyclization, no gene assigned.
- Leukoaminochrome + Oxygen + 0.910841 prot_standard → 2,3-Dihydro-1H-Indole-5,6-Dione + Hydrogen Peroxide in the cytoplasm. Leukoaminochrome Autoxidation, no gene assigned.
- 2,3-Dihydro-1H-Indole-5,6-Dione + Reduced Glutathione + 0.267167 prot_D3YVP5 → 4-S-Glutathionyl-5,6-Dihydroxyindoline in the cytoplasm. 2, 3-Dihydro-1H-Indole-5, 6-Dione Glutathione Conjugation, encoded by Gstm7.
- 4-S-Glutathionyl-5,6-Dihydroxyindoline + 0.00305033 prot_D3YVP5 → 2,3-Dihydro-1H-Indole-5,6-Dione + Reduced Glutathione in the cytoplasm. 2, 3-Dihydro-1H-Indole-5, 6-Dione Glutathione Conjugation (reversible), encoded by Gstm7.
- 2,3-Dihydro-1H-Indole-5,6-Dione + 0.910841 prot_standard → Dopaminochrome in the cytoplasm. 2, 3-Dihydro-1H-Indole-5, 6-Dione Tautomerization, no gene assigned.
- Dopaminochrome + 0.910841 prot_standard → 2,3-Dihydro-1H-Indole-5,6-Dione in the cytoplasm. 2, 3-Dihydro-1H-Indole-5, 6-Dione Tautomerization (reversible), no gene assigned.
- 2,3-Dihydro-1H-Indole-5,6-Dione + H+ + NADPH + 0.00560626 prot_Q542Y0 → Leukoaminochrome + NADP+ in the cytoplasm. Dt-Diaphorase: NADP Quinone Oxireductase, encoded by Nqo1.
- 2,3-Dihydro-1H-Indole-5,6-Dione + H+ + NADH + 0.00560626 prot_Q542Y0 → Leukoaminochrome + NAD+ in the cytoplasm. Dt-Diaphorase: NAD Quinone Oxireductase, encoded by Nqo1.
- 2 Dopaminochrome + Oxygen + 0.000486162 prot_Q99NK7 → 2 H2O + 2 Indole-5,6-Quinone in the cytoplasm. Tyrosinase: 5, 6-Dihydroxyindole Oxygen Oxidoreductase, encoded by Tyr.
- L-Dopaquinone + Reduced Glutathione + 0.910841 prot_standard → 5-S-Glutathionyl-L-Dopa in the cytoplasm. Glutathione Transferase, no gene assigned.
- 5-S-Glutathionyl-L-Dopa + 0.910841 prot_standard → L-Dopaquinone + Reduced Glutathione in the cytoplasm. Glutathione Transferase (reversible), no gene assigned.
- L-Dopaquinone + 0.910841 prot_standard → 2-Carboxy-2,3-Dihydro-5,6-Dihydroxyindole + H+ in the cytoplasm. Dopaquinone isomerase 1, no gene assigned.
- 2 2-Carboxy-2,3-Dihydro-5,6-Dihydroxyindole + Oxygen + 0.000486162 prot_Q99NK7 → 2 L-Dopachromate + 2 H2O in the cytoplasm. L-dopachrome isomerase 1, encoded by Tyr.
- L-Dopachromate + 0.830011 prot_P29812 → 5,6-Dihydroxyindole-2-Carboxylate in the cytoplasm. Dopachrome tautomerase (EC 5.3.3.12), encoded by Dct.
- 5,6-Dihydroxyindole-2-Carboxylate + 55.0009 prot_P29812 → L-Dopachromate in the cytoplasm. Dopachrome tautomerase (reversible) (EC 5.3.3.12), encoded by Dct.
- L-Dopachromate + H+ + 0.910841 prot_standard → Dopaminochrome + CO2 in the cytoplasm. L-Dopachrome Decarboxylation, no gene assigned.
- L-Dopachromate + H+ + NADH + 0.910841 prot_standard → 2-Carboxy-2,3-Dihydro-5,6-Dihydroxyindole + NAD+ in the cytoplasm. RE3198, no gene assigned.
- 2-Carboxy-2,3-Dihydro-5,6-Dihydroxyindole + H+ + 0.910841 prot_standard → L-Dopaquinone in the cytoplasm. Dopaquinone isomerase 1 (reversible), no gene assigned.
- L-Cysteine + L-Dopaquinone + 0.910841 prot_standard → 5-S-Cysteinyldopa in the cytoplasm. RE1915C, no gene assigned.
- 5-S-Cysteinyldopa + 0.910841 prot_standard → L-Cysteine + L-Dopaquinone in the cytoplasm. RE1915C (reversible), no gene assigned.
- Dopamine O-Quinone + L-Cysteine + 0.910841 prot_standard → 5-S-Cysteinyldopamine in the cytoplasm. Dopamine-O-Quinone Cysteine Addition, no gene assigned.
- 2-Carboxy-2,3-Dihydro-5,6-Dihydroxyindole + NAD+ + 0.910841 prot_standard → L-Dopachromate + H+ + NADH in the cytoplasm. RE3198 (reversible), no gene assigned.
- 5,6-Dihydroxyindole-2-Carboxylate + Oxygen + 0.910841 prot_standard → 5,6-Indolequinone-2-Carboxylate + Hydrogen Peroxide in the cytoplasm. Tyrosinase, no gene assigned.
- 5,6-Dihydroxyindole-2-Carboxylate + 38.5649 prot_A2ADJ6 → Melanin in the cytoplasm. TYRASE, encoded by Tyrp1.
- Dopamine O-Quinone + Reduced Glutathione + 0.910841 prot_standard → 5-S-Glutathionyl-Dopamine in the cytoplasm. Glutathione Transferase, no gene assigned.
- 5-S-Glutathionyl-Dopamine + 0.910841 prot_standard → Dopamine O-Quinone + Reduced Glutathione in the cytoplasm. Glutathione Transferase (reversible), no gene assigned.
- Dopamine + Hydrogen Peroxide + 0.00770058 prot_A0A0A6YXQ7 → Dopamine O-Quinone + 2 H2O in the cytoplasm. Peroxidase, encoded by Prdx6.
- 2 Dopamine + Oxygen + 0.000486162 prot_Q99NK7 → 2 Dopamine O-Quinone + 2 H2O in the cytoplasm. Tyrosinase: Dopamine Oxidation, encoded by Tyr.
- Dopamine + 26.8211 prot_D6RFA4 + 223.978 prot_Q6ZQ11 + Uridine-5'-Diphosphate-Glucuronate → Dopamine-3-O-Glucuronide + H+ + Uridine Diphosphate in the cytoplasm. Dopamine 3-O-Glucuronidation, encoded by Chpf and Chsy1.
- Dopamine + 245.341 prot_Q5DTK1 + Uridine-5'-Diphosphate-Glucuronate → Dopamine-3-O-Glucuronide + H+ + Uridine Diphosphate in the cytoplasm. Dopamine 3-O-Glucuronidation, encoded by Chsy3.
- Dopamine + 33.7599 prot_Q8C1F4 + Uridine-5'-Diphosphate-Glucuronate → Dopamine-3-O-Glucuronide + H+ + Uridine Diphosphate in the cytoplasm. Dopamine 3-O-Glucuronidation, encoded by Csgalnact2.
- Dopamine + 3.53782 prot_Q8BJQ9 + Uridine-5'-Diphosphate-Glucuronate → Dopamine-3-O-Glucuronide + H+ + Uridine Diphosphate in the cytoplasm. Dopamine 3-O-Glucuronidation, encoded by Csgalnact1.
- Dopamine + 26.8211 prot_D6RFA4 + 223.978 prot_Q6ZQ11 + Uridine-5'-Diphosphate-Glucuronate → Dopamine-4-O-Glucuronide + H+ + Uridine Diphosphate in the cytoplasm. Dopamine 4-O-Glucuronidation, encoded by Chpf and Chsy1.
- Dopamine + 245.341 prot_Q5DTK1 + Uridine-5'-Diphosphate-Glucuronate → Dopamine-4-O-Glucuronide + H+ + Uridine Diphosphate in the cytoplasm. Dopamine 4-O-Glucuronidation, encoded by Chsy3.
- Dopamine + 33.7599 prot_Q8C1F4 + Uridine-5'-Diphosphate-Glucuronate → Dopamine-4-O-Glucuronide + H+ + Uridine Diphosphate in the cytoplasm. Dopamine 4-O-Glucuronidation, encoded by Csgalnact2.
- Dopamine + 3.53782 prot_Q8BJQ9 + Uridine-5'-Diphosphate-Glucuronate → Dopamine-4-O-Glucuronide + H+ + Uridine Diphosphate in the cytoplasm. Dopamine 4-O-Glucuronidation, encoded by Csgalnact1.
- Salsolinol 1-Carboxylate + 0.910841 prot_standard → 1,2-Dehydrosalsolinol + CO2 in the cytoplasm. Aromatic-L-Amino-Acid Decarboxylase, no gene assigned.
- 1,2-Dehydrosalsolinol + CO2 + 0.910841 prot_standard → Salsolinol 1-Carboxylate in the cytoplasm. Aromatic-L-Amino-Acid Decarboxylase (reversible), no gene assigned.
- (-)-Salsolinol + S-Adenosyl-L-Methionine + 0.910841 prot_standard → N-Methylsalsolinol + S-Adenosyl-L-Homocysteine + H+ in the cytoplasm. Catechol O-Methyltransferase, no gene assigned.
- S-Formylglutathionate + H2O + 0.0702754 prot_H3BJL6 → Formate + Reduced Glutathione + H+ in the cytoplasm. S-Formylglutathione hydralase (EC 3.1.2.12), encoded by Esd.
- H2O + Methylammonium + Oxygen + 11.9817 prot_A0A0N4SUP5 → Formaldehyde + Hydrogen Peroxide + Ammonium in the cytoplasm. Methylamine:oxygen oxidoreductase (deaminating) (copper-containing) (EC 1.4.3.21, 1.4.3.6), encoded by Aoc1.
- H2O + Methylammonium + Oxygen + 3.75912 prot_A2A4I9 → Formaldehyde + Hydrogen Peroxide + Ammonium in the cytoplasm. Methylamine:oxygen oxidoreductase (deaminating) (copper-containing) (EC 1.4.3.21, 1.4.3.6), encoded by Aoc2.
- Adrenaline + H2O + Oxygen + 6.57788 prot_E9Q3X6 → 3,4-Dihydroxymandelaldehyde + Hydrogen Peroxide + Methylammonium in the cytoplasm. 4-[(1R)-1-Hydroxy-2-(methylamino)ethyl]-1,2-benzenediol:oxygen oxidoreductase(deaminating)(flavin-containing) (EC 1.4.3.4), encoded by Maob.
- Adrenaline + S-Adenosyl-L-Methionine + 5.29641 prot_Q8BIG7 → S-Adenosyl-L-Homocysteine + H+ + Metanephrine in the cytoplasm. S-Adenosyl-L-methionine:catechol O-methyltransferase (EC 2.1.1.6), encoded by Comtd1.
- 3'-Phosphoadenylyl Sulfate + 7.28699 prot_D3Z2P8 + Tyramine → H+ + Adenosine 3,5-Bismonophosphate + Tyramine O-Sulfate in the cytoplasm. Tyramine Sulfotransferase, encoded by Sult1a1.
- H2O + Oxygen + 4.95365 prot_Q3TPD9 + Tyramine → (4-Hydroxyphenyl)Acetaldehyde + Hydrogen Peroxide + Ammonium in the cytoplasm. Tyramine:oxygen oxidoreductase(deaminating)(flavin-containing) (cytosol) (EC 1.4.3.21, 1.4.3.22, 1.4.3.4, 1.4.9.2, 1.4.99.4), encoded by Maoa.
- (4-Hydroxyphenyl)Acetaldehyde + H2O + NADP+ + 0.573932 prot_A0A087WS45 → 4-Hydroxyphenylacetate + 2 H+ + NADPH in the cytoplasm. 4HOXPACDOX LPAREN NADP RPAREN (EC 1.2.1.5), encoded by Aldh3b3.
- 4-Hydroxyphenylacetate + 2 H+ + NADPH + 0.204497 prot_A0A087WS45 → (4-Hydroxyphenyl)Acetaldehyde + H2O + NADP+ in the cytoplasm. 4HOXPACDOX LPAREN NADP RPAREN (reversible) (EC 1.2.1.5), encoded by Aldh3b3.
- (4-Hydroxyphenyl)Acetaldehyde + H2O + NADP+ + 0.218037 prot_E9Q3E1 → 4-Hydroxyphenylacetate + 2 H+ + NADPH in the cytoplasm. 4HOXPACDOX LPAREN NADP RPAREN (EC 1.2.1.5), encoded by Aldh3b2.
- 4-Hydroxyphenylacetate + 2 H+ + NADPH + 0.218037 prot_E9Q3E1 → (4-Hydroxyphenyl)Acetaldehyde + H2O + NADP+ in the cytoplasm. 4HOXPACDOX LPAREN NADP RPAREN (reversible) (EC 1.2.1.5), encoded by Aldh3b2.
- (4-Hydroxyphenyl)Acetaldehyde + H2O + NADP+ + 3.24983 prot_Q3UIA4 → 4-Hydroxyphenylacetate + 2 H+ + NADPH in the cytoplasm. 4HOXPACDOX LPAREN NADP RPAREN (EC 1.2.1.5), encoded by Aldh1a3.
- 4-Hydroxyphenylacetate + 2 H+ + NADPH + 3.24983 prot_Q3UIA4 → (4-Hydroxyphenyl)Acetaldehyde + H2O + NADP+ in the cytoplasm. 4HOXPACDOX LPAREN NADP RPAREN (reversible) (EC 1.2.1.5), encoded by Aldh1a3.
- (4-Hydroxyphenyl)Acetaldehyde + H2O + NADP+ + 1.15226 prot_Q3TX25 → 4-Hydroxyphenylacetate + 2 H+ + NADPH in the cytoplasm. 4HOXPACDOX LPAREN NADP RPAREN (EC 1.2.1.5), encoded by Aldh3b1.
- 4-Hydroxyphenylacetate + 2 H+ + NADPH + 0.553057 prot_Q3TX25 → (4-Hydroxyphenyl)Acetaldehyde + H2O + NADP+ in the cytoplasm. 4HOXPACDOX LPAREN NADP RPAREN (reversible) (EC 1.2.1.5), encoded by Aldh3b1.
- (4-Hydroxyphenyl)Acetaldehyde + H2O + NADP+ + 0.610344 prot_B7ZN13 → 4-Hydroxyphenylacetate + 2 H+ + NADPH in the cytoplasm. 4HOXPACDOX LPAREN NADP RPAREN (EC 1.2.1.5), encoded by Aldh3a1.
- 4-Hydroxyphenylacetate + 2 H+ + NADPH + 0.4562 prot_B7ZN13 → (4-Hydroxyphenyl)Acetaldehyde + H2O + NADP+ in the cytoplasm. 4HOXPACDOX LPAREN NADP RPAREN (reversible) (EC 1.2.1.5), encoded by Aldh3a1.
- H2O + Oxygen + 0.161176 prot_E9Q3X6 + Tyramine → (4-Hydroxyphenyl)Acetaldehyde + Hydrogen Peroxide + Ammonium in the cytoplasm. Tyramine:oxygen oxidoreductase(deaminating)(flavin-containing) (cytosol) (EC 1.4.3.21, 1.4.3.22, 1.4.3.4, 1.4.9.2, 1.4.99.4), encoded by Maob.
- 3-(4-Hydroxyphenyl)Pyruvate + Oxygen + 2.2702 prot_D3Z1U3 → CO2 + Homogentisate in the cytoplasm. 4 Hydroxyphenylpyruvateoxygen oxidoreductase (EC 1.13.11.27), encoded by Hpd.
- Homogentisate + Oxygen + 0.215829 prot_O09173 → 4-Maleylacetoacetate + H+ in the cytoplasm. Homogentisateoxygen 1 2 oxidoreductase  decyclizing (EC 1.13.11.5), encoded by Hgd.
- 4-Maleylacetoacetate + 262.318 prot_Q9JJA0 → 4-Fumarylacetoacetate in the cytoplasm. Maleylacetoacetate isomerase (EC 5.2.1.2), encoded by Gstz1.
- 4-Fumarylacetoacetate + H2O + 208.349 prot_P35505 → Acetoacetate + Fumarate + H+ in the cytoplasm. Fumarylacetoacetase (EC 3.7.1.2), encoded by Fah.
- 4-Fumarylacetoacetate + H+ + NADH + 0.910841 prot_standard → NAD+ + Succinyl-Acetoacetate in the cytoplasm. Alternative Route for Formation of Succinylacetone, from Fumarylacetoacetate, no gene assigned.
- H+ + 0.910841 prot_standard + Succinyl-Acetoacetate → CO2 + Succinylacetone in the cytoplasm. Alternative Route for Formation of Succinylacetone, from Succinyl-Acetoacetate, no gene assigned.
- 4-Maleylacetoacetate + H+ + NADH + 0.910841 prot_standard → NAD+ + Succinyl-Acetoacetate in the cytoplasm. Alternative Route for Formation of Succinylacetone, from Maleylacetoacetate, no gene assigned.
- H+ + Homogentisate + Oxygen + 0.910841 prot_standard → Gentisate Aldehyde + CO2 + H2O in the cytoplasm. HMR 4702, no gene assigned.
- L-Dopa + H+ + 0.486477 prot_O35958 → CO2 + Dopamine in the cytoplasm. 3-Hydroxy-L-tyrosine carboxy-lyase (EC 4.1.1.28), encoded by Ddc.
- Acetyl Coenzyme A [mitochondrion] + 0.910841 prot_standard [cytoplasm] + L-Tyrosine [mitochondrion] → N-Acetyl-Tyrosine [mitochondrion] + CoA [mitochondrion] + H+ [mitochondrion]. Acetylation of Tyrosine, no gene assigned.
- 5-S-Cysteinylglycine Dopa [extracellular] + H2O [extracellular] + 0.910841 prot_standard [cytoplasm] → 5-S-Cysteinyldopa [extracellular] + Glycine [extracellular]. Cysteinylglycine Dipeptidase, no gene assigned.
- 5-S-Glutathionyl-L-Dopa [extracellular] + H2O [extracellular] + 0.00155933 prot_A0A087WNR3 [cytoplasm] → 5-S-Cysteinylglycine Dopa [extracellular] + L-Glutamate [extracellular]. Gamma-Glutamyltransferase, encoded by Ggt5.
- 5-S-Cysteinylglycine Dopa [extracellular] + L-Glutamate [extracellular] + 0.00155933 prot_A0A087WNR3 [cytoplasm] → 5-S-Glutathionyl-L-Dopa [extracellular] + H2O [extracellular]. Gamma-Glutamyltransferase (reversible), encoded by Ggt5.
- 3-Iodo-L-Tyrosine + Iodine + 1.85907 prot_G3UXW8 → 3,5-Diiodo-L-Tyrosine + H+ + Iodide in the cytoplasm. Iodide:hydrogen-peroxide oxidoreductase 2 (EC 1.11.1.8), encoded by Tpo.
- 3,5-Diiodo-L-Tyrosine + 3-Iodo-L-Tyrosine + Hydrogen Peroxide + 1.85907 prot_G3UXW8 → 2-Aminoacrylic Acid + 2 H2O + 3,3,5-Triiodo-L-Thyronine in the cytoplasm. Iodide:hydrogen-peroxide oxidoreductase 3 (EC 1.11.1.8), encoded by Tpo.
- 3'-Phosphoadenylyl Sulfate + 27.6475 prot_D3Z2P8 + 3,3,5-Triiodo-L-Thyronine → H+ + Adenosine 3,5-Bismonophosphate + Triiodothyronine Sulfate in the cytoplasm. Triiodothyronine Sulfotransferase (EC 2.8.2.1), encoded by Sult1a1.
- 2 3,5-Diiodo-L-Tyrosine + Hydrogen Peroxide + 3.38198 prot_G3UXW8 → 2-Aminoacrylic Acid + 2 H2O + L-Thyroxine in the cytoplasm. Iodide:hydrogen-peroxide oxidoreductase 4 (EC 1.11.1.8), encoded by Tpo.
- Hydrogen Peroxide + 2 H+ + 2 Iodide + 0.541241 prot_G3UXW8 → 2 H2O + Iodine in the cytoplasm. Thyroid peroxidase (EC 1.11.1.8), encoded by Tpo.
- Iodine + 0.514207 prot_G3UXW8 + L-Tyrosine → 3-Iodo-L-Tyrosine + H+ + Iodide in the cytoplasm. Iodide:hydrogen-peroxide oxidoreductase (EC 1.11.1.8), encoded by Tpo.
- 3,3-Diiodo-L-Thyronine 4-O-Sulfate + H2O + 0.910841 prot_standard → 3,3-Diiodo-L-Thyronine + H+ + Sulfate in the cytoplasm. Steryl-Sulfatase, no gene assigned.
- 3,3-Diiodo-L-Thyronine + H+ + 0.910841 prot_standard + Sulfate → 3,3-Diiodo-L-Thyronine 4-O-Sulfate + H2O in the cytoplasm. Steryl-Sulfatase (reversible), no gene assigned.
- 3,3-Diiodo-L-Thyronine + 3'-Phosphoadenylyl Sulfate + 0.697273 prot_Q8BQV8 → 3,3-Diiodo-L-Thyronine 4-O-Sulfate + H+ + Adenosine 3,5-Bismonophosphate in the cytoplasm. RE0912, encoded by Sult4a1.
- 3,3-Diiodo-L-Thyronine + 3'-Phosphoadenylyl Sulfate + 27.6475 prot_D3Z2P8 → 3,3-Diiodo-L-Thyronine 4-O-Sulfate + H+ + Adenosine 3,5-Bismonophosphate in the cytoplasm. RE0912, encoded by Sult1a1.
- 3,5-Diiodo-L-Thyronine + H+ + 0.910841 prot_standard + Sulfate → 3,5-Diiodo-L-Thyronine 4-O-Sulfate + H2O in the cytoplasm. Steryl-Sulfatase (reversible), no gene assigned.
- 3,5-Diiodo-L-Thyronine 4-O-Sulfate + H2O + 0.910841 prot_standard → 3,5-Diiodo-L-Thyronine + H+ + Sulfate in the cytoplasm. Steryl-Sulfatase, no gene assigned.
- 3-Monoiodo-L-Thyronine + H+ + 0.910841 prot_standard + Sulfate → 3-Monoiodo-L-Thyronine 4-O-Sulfate + H2O in the cytoplasm. Steryl-Sulfatase (reversible), no gene assigned.
- 3-Monoiodo-L-Thyronine 4-O-Sulfate + H2O + 0.910841 prot_standard → 3-Monoiodo-L-Thyronine + H+ + Sulfate in the cytoplasm. Steryl-Sulfatase, no gene assigned.
- L-Dopa + S-Adenosyl-L-Methionine + 0.910841 prot_standard → 3-O-Methyldopa + S-Adenosyl-L-Homocysteine + H+ in the cytoplasm. Catechol O-Methyltransferase, no gene assigned.
- 3-O-Methyldopa + 2-Oxoglutarate + 0.0901029 prot_Q8QZR5 → L-Glutamate + Vanilpyruvic Acid in the cytoplasm. Formation of Vanilpyruvic Acid from Vanilalanine, encoded by Gpt.
- 3-(4-Hydroxyphenyl)Pyruvate + L-Glutamate + 0.0191741 prot_P05201 → 2-Oxoglutarate + L-Tyrosine in the cytoplasm. Tyrosine transaminase (reversible) (EC 2.6.1.1, 2.6.1.5, 2.6.1.57, 2.6.1.9), encoded by Got1.
- 2-Oxoglutarate + 0.0398965 prot_P05201 + L-Tyrosine → 3-(4-Hydroxyphenyl)Pyruvate + L-Glutamate in the cytoplasm. Tyrosine transaminase (EC 2.6.1.1, 2.6.1.5, 2.6.1.57, 2.6.1.9), encoded by Got1.
- 3-(4-Hydroxyphenyl)Pyruvate + L-Glutamate + 1.58089 prot_D3Z307 → 2-Oxoglutarate + L-Tyrosine in the cytoplasm. Tyrosine transaminase (reversible) (EC 2.6.1.1, 2.6.1.5, 2.6.1.57, 2.6.1.9), encoded by Tat.
- 2-Oxoglutarate + 2.16673 prot_D3Z307 + L-Tyrosine → 3-(4-Hydroxyphenyl)Pyruvate + L-Glutamate in the cytoplasm. Tyrosine transaminase (EC 2.6.1.1, 2.6.1.5, 2.6.1.57, 2.6.1.9), encoded by Tat.
- L-Glutamate + 0.112629 prot_Q8QZR5 + Vanilpyruvic Acid → 3-O-Methyldopa + 2-Oxoglutarate in the cytoplasm. Formation of Vanilpyruvic Acid from Vanilalanine (reversible), encoded by Gpt.
- 3-O-Methyldopa + 2-Oxoglutarate + 0.0946797 prot_Q8BGT5 → L-Glutamate + Vanilpyruvic Acid in the cytoplasm. Formation of Vanilpyruvic Acid from Vanilalanine, encoded by Gpt2.
- L-Glutamate + 0.11835 prot_Q8BGT5 + Vanilpyruvic Acid → 3-O-Methyldopa + 2-Oxoglutarate in the cytoplasm. Formation of Vanilpyruvic Acid from Vanilalanine (reversible), encoded by Gpt2.
- H+ + NADH + 0.910841 prot_standard + Vanilpyruvic Acid → NAD+ + Vanil-Lactate in the cytoplasm. Formation of Vanil-Lactate, no gene assigned.
- NAD+ + 0.910841 prot_standard + Vanil-Lactate → H+ + NADH + Vanilpyruvic Acid in the cytoplasm. Formation of Vanil-Lactate (reversible), no gene assigned.
- Oxygen + 4.67075 prot_P24529 + 5,6,7,8-Tetrahydrobiopterin + L-Tyrosine → L-Dopa + 4A-Hydroxytetrahydrobiopterin in the cytoplasm. Tyrosine 3-monooxygenase, encoded by Th.
- 2 L-Dopa + Oxygen + 0.000486162 prot_Q99NK7 → 2 L-Dopaquinone + 2 H2O in the cytoplasm. Tyrosine:dopa oxidase (dopaquinone producing 2) (EC 1.14.18.1), encoded by Tyr.
- H+ + 6.32421 prot_O35958 + L-Tyrosine → CO2 + Tyramine in the cytoplasm. L-Tyrosine carboxy-lyase (EC 4.1.1.25, 4.1.1.28), encoded by Ddc.
- Oxygen + 0.000486162 prot_Q99NK7 + 2 L-Tyrosine → 2 L-Dopa in the cytoplasm. Tyrosine:dopa oxidase (EC 1.14.18.1), encoded by Tyr.
- 3-(4-Hydroxyphenyl)Pyruvate [mitochondrion] + L-Glutamate [mitochondrion] + 1.58089 prot_D3Z307 [cytoplasm] → 2-Oxoglutarate [mitochondrion] + L-Tyrosine [mitochondrion]. Tyrosine transaminase  irreversible  mitochondrial (EC 2.6.1.1, 2.6.1.5, 2.6.1.57, 2.6.1.9), encoded by Tat.
- 2-Oxoglutarate [mitochondrion] + 2.16673 prot_D3Z307 [cytoplasm] + L-Tyrosine [mitochondrion] → 3-(4-Hydroxyphenyl)Pyruvate [mitochondrion] + L-Glutamate [mitochondrion]. Tyrosine transaminase  irreversible  mitochondrial (reversible) (EC 2.6.1.1, 2.6.1.5, 2.6.1.57, 2.6.1.9), encoded by Tat.
- 3-(4-Hydroxyphenyl)Pyruvate [mitochondrion] + L-Glutamate [mitochondrion] + 0.0196563 prot_P05202 [cytoplasm] → 2-Oxoglutarate [mitochondrion] + L-Tyrosine [mitochondrion]. Tyrosine transaminase  irreversible  mitochondrial (EC 2.6.1.1, 2.6.1.5, 2.6.1.57, 2.6.1.9), encoded by Got2.
- 2-Oxoglutarate [mitochondrion] + 12.7861 prot_P05202 [cytoplasm] + L-Tyrosine [mitochondrion] → 3-(4-Hydroxyphenyl)Pyruvate [mitochondrion] + L-Glutamate [mitochondrion]. Tyrosine transaminase  irreversible  mitochondrial (reversible) (EC 2.6.1.1, 2.6.1.5, 2.6.1.57, 2.6.1.9), encoded by Got2.